fatty acid salvage in Roseicyclus elongatus
Subsystem of Roseibacterium-elongatum (paromita98/RECONSTRUCTION-OF-GENOME-SCALE-METABOLIC-MODEL), a genome-scale metabolic model of Roseicyclus elongatus. It holds 81 reactions and 6 genes.

1. Succinyl-CoA:acetyl-CoA C-acyltransferase (rxn00598_c0), EC 2.3.1.174
   CoA + 3-Oxoadipyl-CoA => Acetyl-CoA + Succinyl-CoA  (cytosol)
   Genes: NZ_CP004372_1_2277660_2278862

2. acetyl-CoA:propanoyl-CoA 2-C-acetyltransferase (rxn00676_c0), EC 2.3.1.9, 2.3.1.16
   Acetyl-CoA + Propionyl-CoA <=> CoA + 2-Methylacetoacetyl-CoA  (cytosol)
   Genes: NZ_CP004372_1_2277660_2278862

3. butanoyl-CoA:acetyl-CoA C-butanoyltransferase (rxn00874_c0), EC 2.3.1.9, 2.3.1.16
   Acetyl-CoA + Butyryl-CoA <=> CoA + 3-Oxohexanoyl-CoA  (cytosol)
   Genes: NZ_CP004372_1_2277660_2278862

4. (S)-Hydroxyhexanoyl-CoA:NAD+ oxidoreductase (rxn03249_c0), EC 1.1.1.35
   NAD + (S)-Hydroxyhexanoyl-CoA <=> H+ + NADH + 3-Oxohexanoyl-CoA  (cytosol)
   Genes: NZ_CP004372_1_2295859_2297715 or NZ_CP004372_1_3503063_3505222

5. Octanoyl-CoA:acetyl-CoA C-acyltransferase (rxn02680_c0), EC 2.3.1.9, 2.3.1.16
   Acetyl-CoA + Octanoyl-CoA <=> CoA + 3-Oxodecanoyl-CoA  (cytosol)
   Genes: NZ_CP004372_1_2277660_2278862

6. (S)-Hydroxydecanoyl-CoA:NAD+ oxidoreductase (rxn03244_c0), EC 1.1.1.35
   NAD + (S)-Hydroxydecanoyl-CoA <=> H+ + NADH + 3-Oxodecanoyl-CoA  (cytosol)
   Genes: NZ_CP004372_1_2295859_2297715 or NZ_CP004372_1_3503063_3505222

7. myristoyl-CoA:acetylCoA C-myristoyltransferase (rxn02804_c0), EC 2.3.1.9, 2.3.1.16
   Acetyl-CoA + Myristoyl-CoA <=> CoA + 3-Oxopalmitoyl-CoA  (cytosol)
   Genes: NZ_CP004372_1_2277660_2278862

8. (S)-3-Hydroxyhexadecanoyl-CoA:NAD+ oxidoreductase (rxn03239_c0), EC 1.1.1.35
   NAD + (S)-3-Hydroxyhexadecanoyl-CoA <=> H+ + NADH + 3-Oxopalmitoyl-CoA  (cytosol)
   Genes: NZ_CP004372_1_2295859_2297715 or NZ_CP004372_1_3503063_3505222

9. Decanoyl-CoA:acetyl-CoA C-acyltransferase (rxn03243_c0), EC 2.3.1.9, 2.3.1.16
   Acetyl-CoA + Decanoyl-CoA <=> CoA + 3-Oxododecanoyl-CoA  (cytosol)
   Genes: NZ_CP004372_1_2277660_2278862

10. (S)-3-Hydroxydodecanoyl-CoA:NAD+ oxidoreductase (rxn03242_c0), EC 1.1.1.35
   NAD + (S)-3-Hydroxydodecanoyl-CoA <=> H+ + NADH + 3-Oxododecanoyl-CoA  (cytosol)
   Genes: NZ_CP004372_1_2295859_2297715 or NZ_CP004372_1_3503063_3505222

11. Hexanoyl-CoA:acetyl-CoA C-acyltransferase (rxn03248_c0), EC 2.3.1.9, 2.3.1.16
   Acetyl-CoA + Hexanoyl-CoA <=> CoA + 3-Oxooctanoyl-CoA  (cytosol)
   Genes: NZ_CP004372_1_2277660_2278862

12. (S)-Hydroxyoctanoyl-CoA:NAD+ oxidoreductase (rxn03246_c0), EC 1.1.1.35
   NAD + (S)-Hydroxyoctanoyl-CoA <=> H+ + NADH + 3-Oxooctanoyl-CoA  (cytosol)
   Genes: NZ_CP004372_1_2295859_2297715 or NZ_CP004372_1_3503063_3505222

13. rxn03796 (rxn03796_c0), EC 2.3.1.9, 2.3.1.16
   CoA + Benzoyl acetyl-CoA <=> H+ + Acetyl-CoA + Benzoyl-CoA  (cytosol)
   Genes: NZ_CP004372_1_2277660_2278862

14. Acyl-CoA:acetyl-CoA C-acyltransferase (rxn05831_c0), EC 2.3.1.9, 2.3.1.16
   Acetyl-CoA + Acyl-CoA <=> CoA + 3-Oxoacyl-CoA  (cytosol)
   Genes: NZ_CP004372_1_2277660_2278862

15. (3S)-3-Hydroxyacyl-CoA:NAD+ oxidoreductase (rxn06037_c0), EC 1.1.1.35
   NAD + (S)-3-Hydroxyacyl-CoA <=> H+ + NADH + 3-Oxoacyl-CoA  (cytosol)
   Genes: NZ_CP004372_1_2295859_2297715 or NZ_CP004372_1_3503063_3505222

16. Lauroyl-CoA:acetyl-CoA C-acyltransferase (rxn06510_c0), EC 2.3.1.9, 2.3.1.16
   Acetyl-CoA + Lauroyl-CoA <=> CoA + 3-Oxotetradecanoyl-CoA  (cytosol)
   Genes: NZ_CP004372_1_2277660_2278862

17. (S)-3-Hydroxytetradecanoyl-CoA:NAD+ oxidoreductase (rxn06777_c0), EC 1.1.1.35
   H+ + NADH + 3-Oxotetradecanoyl-CoA => NAD + (S)-3-Hydroxytetradecanoyl-CoA  (cytosol)
   Genes: NZ_CP004372_1_2295859_2297715 or NZ_CP004372_1_3503063_3505222

18. (S)-3-Hydroxytetradecanoyl-CoA hydro-lyase (rxn03241_c0), EC 4.2.1.17
   (S)-3-Hydroxytetradecanoyl-CoA <=> H2O + (2E)-Tetradecenoyl-CoA  (cytosol)
   Genes: NZ_CP004372_1_2295820_2297709 or NZ_CP004372_1_3503042_3505219

19. rxn07681 (rxn07681_c0), EC 2.3.1.9, 2.3.1.16
   Acetyl-CoA + OPC6-CoA <=> CoA + 3-Oxo-OPC8-CoA  (cytosol)
   Genes: NZ_CP004372_1_2277660_2278862

20. rxn07680 (rxn07680_c0), EC 1.1.1.35
   NAD + 3-Hydroxy-OPC8-CoA <=> H+ + NADH + 3-Oxo-OPC8-CoA  (cytosol)
   Genes: NZ_CP004372_1_2295859_2297715 or NZ_CP004372_1_3503063_3505222

21. rxn07685 (rxn07685_c0), EC 2.3.1.9, 2.3.1.16
   Acetyl-CoA + OPC4-CoA <=> CoA + 3-Oxo-OPC6-CoA  (cytosol)
   Genes: NZ_CP004372_1_2277660_2278862

22. rxn07684 (rxn07684_c0), EC 1.1.1.35
   NAD + 3-Hydroxy-OPC6-CoA <=> H+ + NADH + 3-Oxo-OPC6-CoA  (cytosol)
   Genes: NZ_CP004372_1_2295859_2297715 or NZ_CP004372_1_3503063_3505222

23. rxn07689 (rxn07689_c0), EC 2.3.1.9, 2.3.1.16
   Acetyl-CoA + (+)-7-Isojasmonic acid CoA <=> CoA + 3-Oxo-OPC4-CoA  (cytosol)
   Genes: NZ_CP004372_1_2277660_2278862

24. rxn07688 (rxn07688_c0), EC 1.1.1.35
   NAD + 3-Hydroxy-OPC4-CoA <=> H+ + NADH + 3-Oxo-OPC4-CoA  (cytosol)
   Genes: NZ_CP004372_1_2295859_2297715 or NZ_CP004372_1_3503063_3505222

25. rxn07727 (rxn07727_c0), EC 2.3.1.9, 2.3.1.16
   Acetyl-CoA + (4Z,7Z,10Z,13Z,16Z,19Z)-Docosahexaenoyl-CoA <=> CoA + (6Z,9Z,12Z,15Z,18Z,21Z)-3-Oxotetracosahexa-6,9,12,15,18,21-enoyl-CoA  (cytosol)
   Genes: NZ_CP004372_1_2277660_2278862

26. rxn07743 (rxn07743_c0), EC 2.3.1.9, 2.3.1.16
   Acetyl-CoA + (4Z,7Z,10Z,13Z,16Z)-Docosapentaenoyl-CoA <=> CoA + (6Z,9Z,12Z,15Z,18Z)-3-Oxotetracosapenta-6,9,12,15,18-enoyl-CoA  (cytosol)
   Genes: NZ_CP004372_1_2277660_2278862

27. 7-methyl-3-oxo-6-octenoyl-CoA:acetyl-CoA C-acyltransferase (rxn07880_c0), EC 2.3.1.9, 2.3.1.16
   CoA + 7-Methyl-3-oxo-6-octenoyl-CoA <=> Acetyl-CoA + 5-Methylhex-4-enoyl-CoA  (cytosol)
   Genes: NZ_CP004372_1_2277660_2278862

28. 3-methylcrotonyl-CoA:acetyl-CoA C-acyltransferase (rxn07884_c0), EC 2.3.1.9, 2.3.1.16
   CoA + 5-Methyl-3-oxo-4-hexenoyl-CoA <=> H+ + Acetyl-CoA + Dimethylacryloyl-CoA  (cytosol)
   Genes: NZ_CP004372_1_2277660_2278862

29. Butanoate:CoA ligase (AMP-forming) (rxn00873_c0), EC 6.2.1.3
   ATP + CoA + Butyrate => PPi + H+ + AMP + Butyryl-CoA  (cytosol)
   Genes: NZ_CP004372_1_176448_174988

30. Palmitate:CoA ligase (AMP-forming) (rxn00947_c0), EC 6.2.1.3
   ATP + CoA + Palmitate => PPi + H+ + AMP + Palmitoyl-CoA  (cytosol)
   Genes: NZ_CP004372_1_176448_174988

31. (S)-3-Hydroxybutanoyl-CoA:NAD+ oxidoreductase (rxn01451_c0), EC 1.1.1.35
   NAD + (S)-3-Hydroxybutyryl-CoA <=> H+ + NADH + Acetoacetyl-CoA  (cytosol)
   Genes: NZ_CP004372_1_2295859_2297715 or NZ_CP004372_1_3503063_3505222

32. (S)-3-Hydroxydodecanoyl-CoA hydro-lyase (rxn02911_c0), EC 4.2.1.17
   (S)-3-Hydroxydodecanoyl-CoA <=> H2O + (2E)-Dodecenoyl-CoA  (cytosol)
   Genes: NZ_CP004372_1_2295820_2297709 or NZ_CP004372_1_3503042_3505219

33. (S)-3-Hydroxyhexadecanoyl-CoA hydro-lyase (rxn03240_c0), EC 4.2.1.17
   (S)-3-Hydroxyhexadecanoyl-CoA <=> H2O + (2E)-Hexadecenoyl-CoA  (cytosol)
   Genes: NZ_CP004372_1_2295820_2297709 or NZ_CP004372_1_3503042_3505219

34. (S)-Hydroxydecanoyl-CoA hydro-lyase (rxn03245_c0), EC 4.2.1.17
   (S)-Hydroxydecanoyl-CoA <=> H2O + (2E)-Decenoyl-CoA  (cytosol)
   Genes: NZ_CP004372_1_2295820_2297709 or NZ_CP004372_1_3503042_3505219

35. (S)-Hydroxyoctanoyl-CoA hydro-lyase (rxn03247_c0), EC 4.2.1.17
   (S)-Hydroxyoctanoyl-CoA <=> H2O + (2E)-Octenoyl-CoA  (cytosol)
   Genes: NZ_CP004372_1_2295820_2297709 or NZ_CP004372_1_3503042_3505219

36. (S)-Hydroxyhexanoyl-CoA hydro-lyase (rxn03250_c0), EC 4.2.1.17
   (S)-Hydroxyhexanoyl-CoA <=> H2O + (2E)-Hexenoyl-CoA  (cytosol)
   Genes: NZ_CP004372_1_2295820_2297709 or NZ_CP004372_1_3503042_3505219

37. 3alpha,7alpha,24-trihydroxy-5beta-cholestanoyl-CoA:NAD+ oxidoreductase (rxn03287_c0), EC 1.1.1.35
   NAD + 3alpha,7alpha,24-Trihydroxy-5beta-cholestanoyl-CoA <=> H+ + NADH + 3alpha,7alpha-Dihydroxy-5beta-24-oxocholestanoyl-CoA  (cytosol)
   Genes: NZ_CP004372_1_2295859_2297715 or NZ_CP004372_1_3503063_3505222

38. acetyl-CoA C-acyltransferase, putative / 3-ketoacyl-CoA thiolase, putative (rxn03288_c0), EC 2.3.1.9, 2.3.1.16
   CoA + 3alpha,7alpha-Dihydroxy-5beta-24-oxocholestanoyl-CoA => Propionyl-CoA + Chenodeoxyglycocholoyl-CoA  (cytosol)
   Genes: NZ_CP004372_1_2277660_2278862

39. 3alpha,7alpha,12alpha,24-tetrahydroxy-5beta-cholestanoyl-CoA:NAD+ oxidoreductase (rxn03289_c0), EC 1.1.1.35
   NAD + 3alpha,7alpha,12alpha,24-Tetrahydroxy-5beta-cholestanoyl-CoA <=> H+ + NADH + 3alpha,7alpha,12alpha-Trihydroxy-5beta-24-oxocholestanoyl-CoA  (cytosol)
   Genes: NZ_CP004372_1_2295859_2297715 or NZ_CP004372_1_3503063_3505222

40. 3alpha,7alpha,12alpha,24-tetrahydroxy-5beta-cholestanoyl-CoA:NAD+ oxidoreductase (rxn15495_c0), EC 1.1.1.35
   NAD + (24R,25R)-3alpha,7alpha,12alpha,24-Tetrahydroxy-5beta-cholestan-26- oyl-CoA <=> H+ + NADH + 3alpha,7alpha,12alpha-Trihydroxy-5beta-24-oxocholestanoyl-CoA  (cytosol)
   Genes: NZ_CP004372_1_2295859_2297715 or NZ_CP004372_1_3503063_3505222

41. (3S)-3-Hydroxyacyl-CoA:NAD+ oxidoreductase (rxn03860_c0), EC 1.1.1.35
   NAD + (Hydroxymethylphenyl)succinyl-CoA <=> H+ + NADH + Benzoylsuccinyl-CoA  (cytosol)
   Genes: NZ_CP004372_1_2295859_2297715 or NZ_CP004372_1_3503063_3505222

42. (S)-3-hydroxyacyl-CoA:NAD+ oxidoreductase (rxn04750_c0), EC 1.1.1.35
   H+ + NADH + 3-Oxoadipyl-CoA => NAD + (3S)-3-Hydroxyadipyl-CoA  (cytosol)
   Genes: NZ_CP004372_1_2295859_2297715 or NZ_CP004372_1_3503063_3505222

43. FACOAL140(ISO) (rxn05247_c0), EC 6.2.1.3
   ATP + CoA + fa1 => PPi + AMP + fa1coa  (cytosol)
   Genes: NZ_CP004372_1_176448_174988

44. FACOAL150(anteiso) (rxn05248_c0), EC 6.2.1.3
   ATP + CoA + fa4 => PPi + AMP + fa4coa  (cytosol)
   Genes: NZ_CP004372_1_176448_174988

45. FACOAL150(ISO) (rxn05249_c0), EC 6.2.1.3
   ATP + CoA + fa3 => PPi + AMP + fa3coa  (cytosol)
   Genes: NZ_CP004372_1_176448_174988

46. FACOAL160(ISO) (rxn05250_c0), EC 6.2.1.3
   ATP + CoA + fa6 => PPi + AMP + fa6coa  (cytosol)
   Genes: NZ_CP004372_1_176448_174988

47. FACOAL170(anteiso) (rxn05251_c0), EC 6.2.1.3
   ATP + CoA + fa12 => PPi + AMP + fa12coa  (cytosol)
   Genes: NZ_CP004372_1_176448_174988

48. FACOAL170(ISO) (rxn05252_c0), EC 6.2.1.3
   ATP + CoA + fa11 => PPi + AMP + fa11coa  (cytosol)
   Genes: NZ_CP004372_1_176448_174988

49. acyl-coenzyme A ligase (rxn05736_c0), EC 6.2.1.3
   ATP + CoA + Myristic acid => PPi + H+ + AMP + Myristoyl-CoA  (cytosol)
   Genes: NZ_CP004372_1_176448_174988

50. (3S)-3-Hydroxyacyl-CoA hydro-lyase (rxn06216_c0), EC 4.2.1.17
   (S)-3-Hydroxyacyl-CoA <=> H2O + trans-2-Enoyl-CoA  (cytosol)
   Genes: NZ_CP004372_1_2295820_2297709 or NZ_CP004372_1_3503042_3505219

51. rxn07679 (rxn07679_c0), EC 4.2.1.17
   3-Hydroxy-OPC8-CoA <=> H2O + trans-2-Enoyl-OPC8-CoA  (cytosol)
   Genes: NZ_CP004372_1_2295820_2297709 or NZ_CP004372_1_3503042_3505219

52. rxn07683 (rxn07683_c0), EC 4.2.1.17
   3-Hydroxy-OPC6-CoA <=> H2O + trans-2-Enoyl-OPC6-CoA  (cytosol)
   Genes: NZ_CP004372_1_2295820_2297709 or NZ_CP004372_1_3503042_3505219

53. rxn07687 (rxn07687_c0), EC 4.2.1.17
   3-Hydroxy-OPC4-CoA <=> H2O + trans-2-Enoyl-OPC4-CoA  (cytosol)
   Genes: NZ_CP004372_1_2295820_2297709 or NZ_CP004372_1_3503042_3505219

54. 3-hydroxy-5-methylhex-4-enoyl-CoA:NAD+ oxidoreductase (rxn07883_c0), EC 1.1.1.35
   NAD + 3-Hydroxy-5-methylhex-4-enoyl-CoA <=> H+ + NADH + 5-Methyl-3-oxo-4-hexenoyl-CoA  (cytosol)
   Genes: NZ_CP004372_1_2295859_2297715 or NZ_CP004372_1_3503063_3505222

55. fatty-acid-CoA ligase (decanoate transport via vectoral Co-A coupling) (rxn08448_c0), EC 6.2.1.3
   ATP [cytosol] + CoA [cytosol] + H+ [extracellular space] + Decanoate [extracellular space] => PPi [cytosol] + 2 H+ [cytosol] + AMP [cytosol] + Decanoyl-CoA [cytosol]
   Genes: NZ_CP004372_1_176448_174988

56. fatty-acid-CoA ligase (dodecanoate transport via vectoral Co-A coupling) (rxn08449_c0), EC 6.2.1.3
   ATP [cytosol] + CoA [cytosol] + H+ [extracellular space] + ddca [extracellular space] => PPi [cytosol] + 2 H+ [cytosol] + AMP [cytosol] + Lauroyl-CoA [cytosol]
   Genes: NZ_CP004372_1_176448_174988

57. fatty-acid-CoA ligase (tetradecanoate transport via vectoral Co-A coupling) (rxn08450_c0), EC 6.2.1.3
   ATP [cytosol] + CoA [cytosol] + H+ [extracellular space] + Myristic acid [extracellular space] => PPi [cytosol] + 2 H+ [cytosol] + AMP [cytosol] + Myristoyl-CoA [cytosol]
   Genes: NZ_CP004372_1_176448_174988

58. fatty-acid-CoA ligase (tetradecenoate transport via vectoral Co-A coupling) (rxn08451_c0), EC 6.2.1.3
   ATP [cytosol] + CoA [cytosol] + H+ [extracellular space] + tetradecenoate [extracellular space] => PPi [cytosol] + H+ [cytosol] + AMP [cytosol] + Tetradecenoyl-CoA [cytosol]
   Genes: NZ_CP004372_1_176448_174988

59. fatty-acid-CoA ligase (hexadecanoate transport via vectoral Co-A coupling) (rxn08452_c0), EC 6.2.1.3
   ATP [cytosol] + CoA [cytosol] + H+ [extracellular space] + Palmitate [extracellular space] => PPi [cytosol] + 2 H+ [cytosol] + AMP [cytosol] + Palmitoyl-CoA [cytosol]
   Genes: NZ_CP004372_1_176448_174988

60. fatty-acid-CoA ligase (hexadecenoate transport via vectoral Co-A coupling) (rxn08453_c0), EC 6.2.1.3
   ATP [cytosol] + CoA [cytosol] + H+ [extracellular space] + hexadecenoate [extracellular space] => PPi [cytosol] + H+ [cytosol] + AMP [cytosol] + Hexadecenoyl-CoA [cytosol]
   Genes: NZ_CP004372_1_176448_174988

61. fatty-acid-CoA ligase (octadecanoate transport via vectoral Co-A coupling) (rxn08454_c0), EC 6.2.1.3
   ATP [cytosol] + CoA [cytosol] + H+ [extracellular space] + ocdca [extracellular space] => PPi [cytosol] + 2 H+ [cytosol] + AMP [cytosol] + strcoa [cytosol]
   Genes: NZ_CP004372_1_176448_174988

62. fatty-acid-CoA ligase (octadecenoate transport via vectoral Co-A coupling) (rxn08455_c0), EC 6.2.1.3
   ATP [cytosol] + CoA [cytosol] + H+ [extracellular space] + octadecenoate [extracellular space] => PPi [cytosol] + H+ [cytosol] + AMP [cytosol] + Octadecenoyl-CoA [cytosol]
   Genes: NZ_CP004372_1_176448_174988

63. fatty-acid-CoA ligase (hexanoate transport via vectoral Co-A coupling) (rxn08456_c0), EC 6.2.1.3
   ATP [cytosol] + CoA [cytosol] + H+ [extracellular space] + Hexanoate [extracellular space] => PPi [cytosol] + 2 H+ [cytosol] + AMP [cytosol] + Hexanoyl-CoA [cytosol]
   Genes: NZ_CP004372_1_176448_174988

64. fatty-acid-CoA ligase (octanoate transport via vectoral Co-A coupling) (rxn08457_c0), EC 6.2.1.3
   ATP [cytosol] + CoA [cytosol] + H+ [extracellular space] + octanoate [extracellular space] => PPi [cytosol] + 2 H+ [cytosol] + AMP [cytosol] + Octanoyl-CoA [cytosol]
   Genes: NZ_CP004372_1_176448_174988

65. 3-hydroxyacyl-CoA dehydrogenase (3-oxooctadecanoyl-CoA) (rxn08700_c0), EC 1.1.1.35
   NAD + (S)-3-Hydroxyoctadecanoyl-CoA => H+ + NADH + 3-Oxostearoyl-CoA  (cytosol)
   Genes: NZ_CP004372_1_2295859_2297715 or NZ_CP004372_1_3503063_3505222

66. 3-ketoacyl-CoA thiolase (rxn08767_c0), EC 2.3.1.9, 2.3.1.16
   CoA + 3-Oxostearoyl-CoA => H+ + Acetyl-CoA + Palmitoyl-CoA  (cytosol)
   Genes: NZ_CP004372_1_2277660_2278862

67. octanoyl-CoA ligase (rxn09444_c0), EC 6.2.1.3
   ATP + CoA + octanoate => PPi + H+ + AMP + Octanoyl-CoA  (cytosol)
   Genes: NZ_CP004372_1_176448_174988

68. fatty-acid--CoA ligase (octadecynoate) (rxn09447_c0), EC 6.2.1.3
   ATP + CoA + octadecynoate => PPi + AMP + Octadecynoyl-CoA  (cytosol)
   Genes: NZ_CP004372_1_176448_174988

69. acyl-coenzyme A ligase (rxn09449_c0), EC 6.2.1.3
   ATP + CoA + ocdca => PPi + H+ + AMP + strcoa  (cytosol)
   Genes: NZ_CP004372_1_176448_174988

70. acyl-coenzyme A ligase (rxn09452_c0), EC 6.2.1.3
   ATP + CoA + ddca => PPi + H+ + AMP + Lauroyl-CoA  (cytosol)
   Genes: NZ_CP004372_1_176448_174988

71. fatty-acid--CoA ligase (decanoate), peroxisomal (rxn09453_c0), EC 6.2.1.3
   ATP + CoA + Decanoate => PPi + H+ + AMP + Decanoyl-CoA  (cytosol)
   Genes: NZ_CP004372_1_176448_174988

72. fatty-acid--CoA ligase (Iso-C16:1) (rxn10019_c0), EC 6.2.1.3
   ATP + CoA + Fatty acid (Iso-C16:1) <=> PPi + H+ + AMP + Iso-C16:1 CoA  (cytosol)
   Genes: NZ_CP004372_1_176448_174988

73. fatty-acid--CoA ligase (anteiso-C17:1) (rxn10020_c0), EC 6.2.1.3
   ATP + CoA + Fatty acid (Anteiso-C17:1) <=> PPi + H+ + AMP + Anteiso-C17:1 CoA  (cytosol)
   Genes: NZ_CP004372_1_176448_174988

74. fatty-acid--CoA ligase (Iso-C17:1) (rxn10021_c0), EC 6.2.1.3
   ATP + CoA + Fatty acid (Iso-C17:1) <=> PPi + H+ + AMP + Iso-C17:1 CoA  (cytosol)
   Genes: NZ_CP004372_1_176448_174988

75. fatty-acid--CoA ligase (Iso-C14:0) (rxn10404_c0), EC 6.2.1.3
   ATP + CoA + fa1 => PPi + AMP + Iso-C14:0 CoA  (cytosol)
   Genes: NZ_CP004372_1_176448_174988

76. fatty-acid--CoA ligase (anteiso-C15:0) (rxn10405_c0), EC 6.2.1.3
   ATP + CoA + fa4 => PPi + AMP + Anteiso-C15:0 CoA  (cytosol)
   Genes: NZ_CP004372_1_176448_174988

77. fatty-acid--CoA ligase (Iso-C15:0) (rxn10406_c0), EC 6.2.1.3
   ATP + CoA + fa3 => PPi + AMP + Iso-C15:0 CoA  (cytosol)
   Genes: NZ_CP004372_1_176448_174988

78. fatty-acid--CoA ligase (Iso-C16:0) (rxn10407_c0), EC 6.2.1.3
   ATP + CoA + fa6 => PPi + AMP + Iso-C16:0 CoA  (cytosol)
   Genes: NZ_CP004372_1_176448_174988

79. fatty-acid--CoA ligase (Iso-C17:0) (rxn10409_c0), EC 6.2.1.3
   ATP + CoA + fa11 => PPi + AMP + Iso-C17:0 CoA  (cytosol)
   Genes: NZ_CP004372_1_176448_174988

80. acyl coa transferase (c18:1(c9)) (rxn12282_c0), EC 6.2.1.3
   ATP + CoA + Oleate => PPi + H+ + AMP + cis-octadec-9-enoyl-coa  (cytosol)
   Genes: NZ_CP004372_1_176448_174988

81. 3-Hydroxy-2-methylpropanoate:NAD+ oxidoreductase (rxn15510_c0), EC 1.1.1.35
   NAD + (2R)-3-hydroxy-2-methylpropanoate <=> H+ + NADH + (2S)-2-methyl-3-oxopropanoate  (cytosol)
   Genes: NZ_CP004372_1_2295859_2297715 or NZ_CP004372_1_3503063_3505222

Genes: NZ_CP004372_1_2277660_2278862, NZ_CP004372_1_176448_174988, NZ_CP004372_1_2295859_2297715, NZ_CP004372_1_3503063_3505222, NZ_CP004372_1_2295820_2297709, NZ_CP004372_1_3503042_3505219